SRR9220747.asm1 (Gibbons-Lab/2021_microbiome_course_data): Pentose phosphate pathway
Organism: an organism or community that the file does not name
14 reactions and 13 genes.
The model file names no subsystems; reactions are grouped by the subsystem or pathway that their identifiers have in BiGG, VMH, KEGG or MetaCyc, so a group may be only a fragment of its pathway.

reaction | equation | compartment | EC | gene rule | PMID
Sedoheptulose 1,7-bisphosphate D-glyceraldehyde-3-phosphate-lyase | Sedoheptulose 1,7-bisphosphate <-> Dihydroxyacetone phosphate + D-Erythrose 4-phosphate | cytosol | 4.1.2.13 | k141_23_85 | -
Transaldolase | Glyceraldehyde 3-phosphate + Sedoheptulose 7-phosphate <-> D-Erythrose 4-phosphate + D-Fructose 6-phosphate | cytosol | 2.2.1.2 | k141_33_421 | -
Transketolase | D-Erythrose 4-phosphate + D-Xylulose 5-phosphate <-> D-Fructose 6-phosphate + Glyceraldehyde 3-phosphate | cytosol | 2.2.1.1 | k141_33_422 | -
Transketolase | Alpha-D-Ribose 5-phosphate + D-Xylulose 5-phosphate <-> Glyceraldehyde 3-phosphate + Sedoheptulose 7-phosphate | cytosol | 2.2.1.1 | k141_33_422 | -
Glucose 6-phosphate dehydrogenase | D-Glucose 6-phosphate + Nicotinamide adenine dinucleotide phosphate <-> 6-phospho-D-glucono-1,5-lactone + H+ + Nicotinamide adenine dinucleotide phosphate - reduced | cytosol | 1.1.1.363, 1.1.1.49 | k141_33_178 | -
6-phosphogluconolactonase | 6-phospho-D-glucono-1,5-lactone + H2O -> 6-Phospho-D-gluconate + H+ | cytosol | 3.1.1.31 | k141_2_23 or k141_33_180 | -
6-phosphogluconate dehydratase | 6-Phospho-D-gluconate -> 2-Dehydro-3-deoxy-D-gluconate 6-phosphate + H2O | cytosol | 4.2.1.12 | k141_33_80 or k141_3_18 | -
2-dehydro-3-deoxy-phosphogluconate aldolase | 2-Dehydro-3-deoxy-D-gluconate 6-phosphate -> Glyceraldehyde 3-phosphate + Pyruvate | cytosol | 4.1.2.14, 4.1.2.55 | - | -
Phosphogluconate dehydrogenase | 6-Phospho-D-gluconate + Nicotinamide adenine dinucleotide phosphate -> CO2 + Nicotinamide adenine dinucleotide phosphate - reduced + D-Ribulose 5-phosphate | cytosol | 1.1.1.351, 1.1.1.44 | k141_33_175 | -
Ribulose 5-phosphate 3-epimerase | D-Ribulose 5-phosphate <-> D-Xylulose 5-phosphate | cytosol | 5.1.3.1 | k141_33_464 | -
Phosphoketolase (xylulose-5-phosphate utilizing) | Phosphate + D-Xylulose 5-phosphate -> Acetyl phosphate + Glyceraldehyde 3-phosphate + H2O | cytosol | - | k141_33_254 | -
Ribose-5-phosphate isomerase | Alpha-D-Ribose 5-phosphate <-> D-Ribulose 5-phosphate | cytosol | 5.3.1.6 | k141_23_421 | -
Glucose 6 phosphate isomerase | D-Glucose 6-phosphate <-> Beta D glucose 6 phosphate | cytosol | 5.1.3.15, 5.3.1.9 | k141_23_292 | -
Beta-D-Glucose-6-phosphate NADP+ 1-oxoreductase | Beta D glucose 6 phosphate + Nicotinamide adenine dinucleotide phosphate -> 6-phospho-D-glucono-1,5-lactone + H+ + Nicotinamide adenine dinucleotide phosphate - reduced | cytosol | 1.1.1.363, 1.1.1.49 | k141_33_178 | -

Genes: k141_33_80, k141_3_18, k141_23_85, k141_33_178, k141_23_292, k141_33_175, k141_2_23, k141_33_180, k141_33_254, k141_33_464, k141_23_421, k141_33_421, k141_33_422